A KEGG organism pathway
Organism: Ectopseudomonas mendocina NK-01 (Prokaryotes > Bacteria > other Gammaproteobacteria > Ectopseudomonas)
Genes are placed on KEGG's reference pathway by orthology. The organism may not use every step.

[Reaction sequence 1 (genes listed for only part of it)]
1. D-Glucose 1-phosphate => ADP-glucose. Reaction R00948. No gene is listed for this step.
2. ADP-glucose => Amylose. ADP-glucose + Amylose <=> ADP + Amylose (R02421, EC 2.4.1.21). Catalysed by starch synthase: MDS_2457.
3. Amylose <=> Starch (R02110, EC 2.4.1.18). Catalysed by 1,4-alpha-glucan branching enzyme: MDS_2439.
4. Starch => Maltodextrin. Starch + n H2O <=> (n+1) Maltodextrin (R11261, EC 3.2.1.68). Catalysed by isoamylase: MDS_2452.
5. Maltodextrin <=> 1-alpha-D-[(1->4)-alpha-D-Glucosyl](n-1)-alpha-D-glucopyranoside (R01824, EC 5.4.99.15). Catalysed by (1->4)-alpha-D-glucan 1-alpha-D-glucosylmutase: MDS_2454.
6. 1-alpha-D-[(1->4)-alpha-D-Glucosyl](n-1)-alpha-D-glucopyranoside => alpha,alpha-Trehalose. 1-alpha-D-[(1->4)-alpha-D-Glucosyl](n-1)-alpha-D-glucopyranoside + H2O <=> alpha,alpha-Trehalose + Maltodextrin (R11256, EC 3.2.1.141). Catalysed by maltooligosyltrehalose trehalohydrolase: MDS_2456.

[Reaction sequence 2]
1. Starch => D-Glucose 1-phosphate. Starch + Orthophosphate <=> Amylose + D-Glucose 1-phosphate (R02111, EC 2.4.1.1). Catalysed by glycogen phosphorylase: MDS_2444; 4-alpha-glucanotransferase: MDS_2455.
2. D-Glucose 1-phosphate <=> D-Glucose 6-phosphate (R08639, EC 5.4.2.2). Catalysed by phosphomannomutase / phosphoglucomutase: MDS_4709.

[Further reactions]
  D-Glucose 1-phosphate => UDP-glucose. UTP + D-Glucose 1-phosphate <=> Diphosphate + UDP-glucose (R00289, EC 2.7.7.9). Catalysed by UTP--glucose-1-phosphate uridylyltransferase: MDS_2418, MDS_2425.
  D-Glucose => D-Glucose 6-phosphate. ATP + D-Glucose <=> ADP + D-Glucose 6-phosphate (R00299, EC 2.7.1.2). Catalysed by glucokinase: MDS_3377.
  D-Glucose 6-phosphate <=> D-Fructose 6-phosphate (R00771, EC 5.3.1.9). Catalysed by glucose-6-phosphate isomerase: MDS_3898.
  alpha-Maltose 1-phosphate => Amylose. alpha-Maltose 1-phosphate + Amylose(n) <=> Orthophosphate + Amylose(n+2) (R09994, EC 2.4.99.16). Catalysed by starch synthase (maltosyl-transferring): MDS_2437.
  Cellobiose => D-Glucose. Cellobiose + H2O <=> 2 D-Glucose (R00306, EC 3.2.1.21). Catalysed by beta-glucosidase: MDS_3536.
  Cellodextrin => Cellobiose + D-Glucose. Cellodextrin + (n-2) H2O <=> (n-2) D-Glucose + Cellobiose (R02887, EC 3.2.1.21). Catalysed by beta-glucosidase: MDS_3536.
  Starch <=> Dextrin + Maltose (R02112, EC 3.2.1.1). Catalysed by maltose alpha-D-glucosyltransferase / alpha-amylase: MDS_2438.
  Maltose <=> alpha,alpha-Trehalose (R01557, EC 5.4.99.16). Catalysed by maltose alpha-D-glucosyltransferase / alpha-amylase: MDS_2438.
  Maltose => D-Glucose + Amylose. Amylose + n D-Glucose <=> n Maltose (R05196, EC 2.4.1.25). Catalysed by 4-alpha-glucanotransferase: MDS_2455.
  Maltodextrin => Maltose. Maltodextrin + H2O <=> Maltose (R11262, EC 3.2.1.1). Catalysed by maltose alpha-D-glucosyltransferase / alpha-amylase: MDS_2438.
  D-Fructose => D-Fructose 6-phosphate. ATP + D-Fructose <=> ADP + D-Fructose 6-phosphate (R00760, EC 2.7.1.4). Catalysed by fructokinase: MDS_2484.
  beta-D-Glucoside => D-Glucose. beta-D-Glucoside + H2O <=> D-Glucose + ROH (R03527, EC 3.2.1.21). Catalysed by beta-glucosidase: MDS_3536.

The pathway described above: Starch and sucrose metabolism - Ectopseudomonas mendocina NK-01
KEGG pathway pmk00500
Class: Metabolism > Carbohydrate metabolism
